YL2 (AGStecher/OMM12-Resource): sucrose degradation V (sucrose alpha-glucosidase)
Organism: Bifidobacterium animalis
11 reactions and 5 genes.

reaction | equation | compartment | EC | gene rule | PMID
rxn00575_c0: sucrose glucohydrolase | H2O + Sucrose => D-Glucose + D-Fructose | cytosol | 3.2.1.26, 3.2.1.48 | QQQ89834_1 or QQQ90931_1 or QQQ90943_1 | -
rxn00627_c0: ATP:D-fructose 1-phosphotransferase | ATP + D-Fructose => H+ + ADP + D-fructose-1-phosphate | cytosol | 2.7.1.3 | - | -
rxn01870_c0: D-Fructose 1-phosphate D-glyceraldehyde-3-phosphate-lyase | D-fructose-1-phosphate <=> Glycerone-phosphate + D-Glyceraldehyde | cytosol | 4.1.2.13, 4.1.2.7 | QQQ89647_1 | -
rxn00747_c0: D-glyceraldehyde-3-phosphate aldose-ketose-isomerase | Glyceraldehyde3-phosphate <=> Glycerone-phosphate | cytosol | 5.3.1.1 | QQQ90153_1 | -
rxn00786_c0: D-fructose-1,6-bisphosphate D-glyceraldehyde-3-phosphate-lyase (glycerone-phosphate-forming) | D-fructose-1,6-bisphosphate <=> Glycerone-phosphate + Glyceraldehyde3-phosphate | cytosol | 4.1.2.13, 4.1.2.7 | QQQ89647_1 | -
rxn01334_c0: Sedoheptulose 1,7-bisphosphate D-glyceraldehyde-3-phosphate-lyase | Sedoheptulose 1,7-bisphosphate <=> D-Erythrose4-phosphate + Glycerone-phosphate | cytosol | 4.1.2.13, 4.1.2.7 | QQQ89647_1 | -
rxn15116_c0: beta-D-fructose-1,6-bisphosphate D-glyceraldehyde-3-phosphate-lyase (glycerone-phosphate-forming) | 1,6-di-O-phosphonato-beta-D-fructofuranose <=> Glycerone-phosphate + Glyceraldehyde3-phosphate | cytosol | 4.1.2.13, 4.1.2.7 | QQQ89647_1 | -
rxn00780_c0: ATP:D-glyceraldehyde 3-phosphotransferase | ATP + D-Glyceraldehyde => H+ + ADP + Glyceraldehyde3-phosphate | cytosol | 2.7.1.28 | - | -
rxn02703_c0: ATP:sedoheptulose 1-phosphotransferase | ATP + Volemulose => ADP + Sedoheptulose 1-phosphate | cytosol | 2.7.1.3 | - | -
rxn15069_c0: sucrose alpha-glucohydrolase | H2O + Sucrose => ALPHA-D-GLUCOSE + FRUCTOSE | cytosol | 3.2.1.26, 3.2.1.48 | QQQ89834_1 | -
rxn15430_c0: ATP:sedoheptulose 1-phosphotransferase | ATP + beta-D-Sedoheptulose => ADP + Sedoheptulose 1-phosphate | cytosol | 2.7.1.3 | - | -

Genes: QQQ89834_1, QQQ90931_1, QQQ90943_1, QQQ90153_1, QQQ89647_1